Cardiolipin Biosynthesis CL(22:5(4Z,7Z,10Z,13Z,16Z)/20:4(5Z,8Z,11Z,14Z)/20:2(11Z,14Z)/18:0) (SMP0336833)

Organism: Mus musculus
Category: Metabolite Pathway / Metabolic

Description:
Cardiolipin (CL) is an important component of the inner mitochondrial membrane where it constitutes about 20% of the total lipid composition. It is essential for the optimal function of numerous enzymes that are involved in mitochondrial energy metabolism (Wikipedia). Cardiolipin biosynthesis occurs mainly in the mitochondria, but there also exists an alternative synthesis route for CDP-diacylglycerol that takes place in the endoplasmic reticulum. This second route may supplement this pathway. All membrane-localized enzymes are coloured dark green in the image. First, dihydroxyacetone phosphate (or glycerone phosphate) from glycolysis is used by the cytosolic enzyme glycerol-3-phosphate dehydrogenase [NAD(+)] to synthesize sn-glycerol 3-phosphate. Second, the mitochondrial outer membrane enzyme glycerol-3-phosphate acyltransferase esterifies an acyl-group to the sn-1 position of sn-glycerol 3-phosphate to form 1-acyl-sn-glycerol 3-phosphate (lysophosphatidic acid or LPA). Third, the enzyme 1-acyl-sn-glycerol-3-phosphate acyltransferase converts LPA into phosphatidic acid (PA or 1,2-diacyl-sn-glycerol 3-phosphate) by esterifying an acyl-group to the sn-2 position of the glycerol backbone. PA is then transferred to the inner mitochondrial membrane to continue cardiolipin synthesis. Fourth, magnesium-dependent phosphatidate cytidylyltransferase catalyzes the conversion of PA into CDP-diacylglycerol. Fifth, CDP-diacylglycerol--glycerol-3-phosphate 3-phosphatidyltransferase synthesizes phosphatidylglycerophosphate (PGP). Sixth, phosphatidylglycerophosphatase and protein-tyrosine phosphatase dephosphorylates PGP to form phosphatidylglycerol (PG). Last, cardiolipin synthase catalyzes the synthesis of cardiolipin by transferring a phosphatidyl group from a second CDP-diacylglycerol to PG. It requires a divalent metal cation cofactor.

References:
PMID 3027100, PMID 3755721, PMID 3015943, PMID 1721057, PMID 16682971, PMID 16141072